Transport reactions in an organism that the file does not name (part 28 of 34)
Subsystem of ecMouseGEM (ecModels, model), a genome-scale metabolic model of an organism that the file does not name. It holds 8332 reactions and 580 genes.

- H+ [extracellular] + Arginyl-Prolyl-Methionine [extracellular] → H+ [cytosol] + Arginyl-Prolyl-Methionine [cytosol]. Transport of ArgProMet, Extracellular, encoded by Slc15a1 or Slc15a2.
- H+ [cytosol] + Arginyl-Prolyl-Methionine [cytosol] → H+ [extracellular] + Arginyl-Prolyl-Methionine [extracellular]. Transport of ArgProMet, Extracellular (reversible), encoded by Slc15a1 or Slc15a2.
- H+ [extracellular] + Arginyl-Prolyl-Threonine [extracellular] → H+ [cytosol] + Arginyl-Prolyl-Threonine [cytosol]. Transport of ArgProThr, Extracellular, encoded by Slc15a1 or Slc15a2.
- H+ [cytosol] + Arginyl-Prolyl-Threonine [cytosol] → H+ [extracellular] + Arginyl-Prolyl-Threonine [extracellular]. Transport of ArgProThr, Extracellular (reversible), encoded by Slc15a1 or Slc15a2.
- H+ [extracellular] + Arginyl-Seryl-Serine [extracellular] → H+ [cytosol] + Arginyl-Seryl-Serine [cytosol]. Transport of ArgSerSer, Extracellular, encoded by Slc15a1 or Slc15a2.
- H+ [cytosol] + Arginyl-Seryl-Serine [cytosol] → H+ [extracellular] + Arginyl-Seryl-Serine [extracellular]. Transport of ArgSerSer, Extracellular (reversible), encoded by Slc15a1 or Slc15a2.
- H+ [extracellular] + Argtyrval [extracellular] → H+ [cytosol] + Argtyrval [cytosol]. Transport of ArgtyrVal, Extracellular, encoded by Slc15a1 or Slc15a2.
- H+ [cytosol] + Argtyrval [cytosol] → H+ [extracellular] + Argtyrval [extracellular]. Transport of ArgtyrVal, Extracellular (reversible), encoded by Slc15a1 or Slc15a2.
- H+ [extracellular] + Arginyl-Valyl-Cysteine [extracellular] → H+ [cytosol] + Arginyl-Valyl-Cysteine [cytosol]. Transport of ArgValCys, Extracellular, encoded by Slc15a1 or Slc15a2.
- H+ [cytosol] + Arginyl-Valyl-Cysteine [cytosol] → H+ [extracellular] + Arginyl-Valyl-Cysteine [extracellular]. Transport of ArgValCys, Extracellular (reversible), encoded by Slc15a1 or Slc15a2.
- H+ [extracellular] + Arginyl-Valyl-Tryptophan [extracellular] → H+ [cytosol] + Arginyl-Valyl-Tryptophan [cytosol]. Transport of ArgValTrp, Extracellular, encoded by Slc15a1 or Slc15a2.
- H+ [cytosol] + Arginyl-Valyl-Tryptophan [cytosol] → H+ [extracellular] + Arginyl-Valyl-Tryptophan [extracellular]. Transport of ArgValTrp, Extracellular (reversible), encoded by Slc15a1 or Slc15a2.
- H+ [extracellular] + Asparaginyl-Asparaginyl-Arginine [extracellular] → H+ [cytosol] + Asparaginyl-Asparaginyl-Arginine [cytosol]. Transport of AsnAsnArg, Extracellular, encoded by Slc15a1 or Slc15a2.
- H+ [cytosol] + Asparaginyl-Asparaginyl-Arginine [cytosol] → H+ [extracellular] + Asparaginyl-Asparaginyl-Arginine [extracellular]. Transport of AsnAsnArg, Extracellular (reversible), encoded by Slc15a1 or Slc15a2.
- H+ [extracellular] + Asparaginyl-Cysteinyl-Cysteine [extracellular] → H+ [cytosol] + Asparaginyl-Cysteinyl-Cysteine [cytosol]. Transport of AsnCysCys, Extracellular, encoded by Slc15a1 or Slc15a2.
- H+ [cytosol] + Asparaginyl-Cysteinyl-Cysteine [cytosol] → H+ [extracellular] + Asparaginyl-Cysteinyl-Cysteine [extracellular]. Transport of AsnCysCys, Extracellular (reversible), encoded by Slc15a1 or Slc15a2.
- H+ [extracellular] + Asparaginyl-Methionyl-Proline [extracellular] → H+ [cytosol] + Asparaginyl-Methionyl-Proline [cytosol]. Transport of AsnMetPro, Extracellular, encoded by Slc15a1 or Slc15a2.
- H+ [cytosol] + Asparaginyl-Methionyl-Proline [cytosol] → H+ [extracellular] + Asparaginyl-Methionyl-Proline [extracellular]. Transport of AsnMetPro, Extracellular (reversible), encoded by Slc15a1 or Slc15a2.
- H+ [extracellular] + Asparaginyl-Phenylalanyl-Aspartate [extracellular] → H+ [cytosol] + Asparaginyl-Phenylalanyl-Aspartate [cytosol]. Transport of AsnPheAsp, Extracellular, encoded by Slc15a1 or Slc15a2.
- H+ [cytosol] + Asparaginyl-Phenylalanyl-Aspartate [cytosol] → H+ [extracellular] + Asparaginyl-Phenylalanyl-Aspartate [extracellular]. Transport of AsnPheAsp, Extracellular (reversible), encoded by Slc15a1 or Slc15a2.
- H+ [extracellular] + Asparaginyl-Phenylalanyl-Cysteine [extracellular] → H+ [cytosol] + Asparaginyl-Phenylalanyl-Cysteine [cytosol]. Transport of AsnPheCys, Extracellular, encoded by Slc15a1 or Slc15a2.
- H+ [cytosol] + Asparaginyl-Phenylalanyl-Cysteine [cytosol] → H+ [extracellular] + Asparaginyl-Phenylalanyl-Cysteine [extracellular]. Transport of AsnPheCys, Extracellular (reversible), encoded by Slc15a1 or Slc15a2.
- H+ [extracellular] + Asparaginyl-Tyrosyl-Glycine [extracellular] → H+ [cytosol] + Asparaginyl-Tyrosyl-Glycine [cytosol]. Transport of AsntyrGly, Extracellular, encoded by Slc15a1 or Slc15a2.
- H+ [cytosol] + Asparaginyl-Tyrosyl-Glycine [cytosol] → H+ [extracellular] + Asparaginyl-Tyrosyl-Glycine [extracellular]. Transport of AsntyrGly, Extracellular (reversible), encoded by Slc15a1 or Slc15a2.
- H+ [extracellular] + Asparaginyl-Tyrosyl-Phenylalanine [extracellular] → H+ [cytosol] + Asparaginyl-Tyrosyl-Phenylalanine [cytosol]. Transport of AsntyrPhe, Extracellular, encoded by Slc15a1 or Slc15a2.
- H+ [cytosol] + Asparaginyl-Tyrosyl-Phenylalanine [cytosol] → H+ [extracellular] + Asparaginyl-Tyrosyl-Phenylalanine [extracellular]. Transport of AsntyrPhe, Extracellular (reversible), encoded by Slc15a1 or Slc15a2.
- H+ [extracellular] + Asparaginyl-Tyrosyl-Threonine [extracellular] → H+ [cytosol] + Asparaginyl-Tyrosyl-Threonine [cytosol]. Transport of AsntyrThr, Extracellular, encoded by Slc15a1 or Slc15a2.
- H+ [cytosol] + Asparaginyl-Tyrosyl-Threonine [cytosol] → H+ [extracellular] + Asparaginyl-Tyrosyl-Threonine [extracellular]. Transport of AsntyrThr, Extracellular (reversible), encoded by Slc15a1 or Slc15a2.
- H+ [extracellular] + Asparaginyl-Alanyl-Arginine [extracellular] → H+ [cytosol] + Asparaginyl-Alanyl-Arginine [cytosol]. Transport of AspAlaArg, Extracellular, encoded by Slc15a1 or Slc15a2.
- H+ [cytosol] + Asparaginyl-Alanyl-Arginine [cytosol] → H+ [extracellular] + Asparaginyl-Alanyl-Arginine [extracellular]. Transport of AspAlaArg, Extracellular (reversible), encoded by Slc15a1 or Slc15a2.
- H+ [extracellular] + Aspartyl-Asparaginyl-Glutamate [extracellular] → H+ [cytosol] + Aspartyl-Asparaginyl-Glutamate [cytosol]. Transport of AspAsnGlu, Extracellular, encoded by Slc15a1 or Slc15a2.
- H+ [cytosol] + Aspartyl-Asparaginyl-Glutamate [cytosol] → H+ [extracellular] + Aspartyl-Asparaginyl-Glutamate [extracellular]. Transport of AspAsnGlu, Extracellular (reversible), encoded by Slc15a1 or Slc15a2.
- H+ [extracellular] + Aspartyl-Glutamate [extracellular] → H+ [cytosol] + Aspartyl-Glutamate [cytosol]. Transport of AspGlu, Extracellular, encoded by Slc15a1 or Slc15a2.
- H+ [cytosol] + Aspartyl-Glutamate [cytosol] → H+ [extracellular] + Aspartyl-Glutamate [extracellular]. Transport of AspGlu, Extracellular (reversible), encoded by Slc15a1 or Slc15a2.
- H+ [extracellular] + Aspartyl-Glutamyl-Proline [extracellular] → H+ [cytosol] + Aspartyl-Glutamyl-Proline [cytosol]. Transport of AspGluPro, Extracellular, encoded by Slc15a1 or Slc15a2.
- H+ [cytosol] + Aspartyl-Glutamyl-Proline [cytosol] → H+ [extracellular] + Aspartyl-Glutamyl-Proline [extracellular]. Transport of AspGluPro, Extracellular (reversible), encoded by Slc15a1 or Slc15a2.
- H+ [extracellular] + Aspartyl-Glutamyl-Tryptophan [extracellular] → H+ [cytosol] + Aspartyl-Glutamyl-Tryptophan [cytosol]. Transport of AspGluTrp, Extracellular, encoded by Slc15a1 or Slc15a2.
- H+ [cytosol] + Aspartyl-Glutamyl-Tryptophan [cytosol] → H+ [extracellular] + Aspartyl-Glutamyl-Tryptophan [extracellular]. Transport of AspGluTrp, Extracellular (reversible), encoded by Slc15a1 or Slc15a2.
- H+ [extracellular] + Aspartyl-Histidyl-Cysteine [extracellular] → H+ [cytosol] + Aspartyl-Histidyl-Cysteine [cytosol]. Transport of AspHisCys, Extracellular, encoded by Slc15a1 or Slc15a2.
- H+ [cytosol] + Aspartyl-Histidyl-Cysteine [cytosol] → H+ [extracellular] + Aspartyl-Histidyl-Cysteine [extracellular]. Transport of AspHisCys, Extracellular (reversible), encoded by Slc15a1 or Slc15a2.
- H+ [extracellular] + Aspartyl-Histidyl-Proline [extracellular] → H+ [cytosol] + Aspartyl-Histidyl-Proline [cytosol]. Transport of AspHisPro, Extracellular, encoded by Slc15a1 or Slc15a2.
- H+ [cytosol] + Aspartyl-Histidyl-Proline [cytosol] → H+ [extracellular] + Aspartyl-Histidyl-Proline [extracellular]. Transport of AspHisPro, Extracellular (reversible), encoded by Slc15a1 or Slc15a2.
- H+ [extracellular] + Aspartyl-Lysyl-Glutamate [extracellular] → H+ [cytosol] + Aspartyl-Lysyl-Glutamate [cytosol]. Transport of AspLysGlu, Extracellular, encoded by Slc15a1 or Slc15a2.
- H+ [cytosol] + Aspartyl-Lysyl-Glutamate [cytosol] → H+ [extracellular] + Aspartyl-Lysyl-Glutamate [extracellular]. Transport of AspLysGlu, Extracellular (reversible), encoded by Slc15a1 or Slc15a2.
- H+ [extracellular] + Aspartyl-Lysyl-Histidine [extracellular] → H+ [cytosol] + Aspartyl-Lysyl-Histidine [cytosol]. Transport of AspLysHis, Extracellular, encoded by Slc15a1 or Slc15a2.
- H+ [cytosol] + Aspartyl-Lysyl-Histidine [cytosol] → H+ [extracellular] + Aspartyl-Lysyl-Histidine [extracellular]. Transport of AspLysHis, Extracellular (reversible), encoded by Slc15a1 or Slc15a2.
- H+ [extracellular] + Aspartyl-Methionyl-Aspartate [extracellular] → H+ [cytosol] + Aspartyl-Methionyl-Aspartate [cytosol]. Transport of AspMetAsp, Extracellular, encoded by Slc15a1 or Slc15a2.
- H+ [cytosol] + Aspartyl-Methionyl-Aspartate [cytosol] → H+ [extracellular] + Aspartyl-Methionyl-Aspartate [extracellular]. Transport of AspMetAsp, Extracellular (reversible), encoded by Slc15a1 or Slc15a2.
- H+ [extracellular] + Aspartyl-Prolyl-Lysine [extracellular] → H+ [cytosol] + Aspartyl-Prolyl-Lysine [cytosol]. Transport of AspProLys, Extracellular, encoded by Slc15a1 or Slc15a2.
- H+ [cytosol] + Aspartyl-Prolyl-Lysine [cytosol] → H+ [extracellular] + Aspartyl-Prolyl-Lysine [extracellular]. Transport of AspProLys, Extracellular (reversible), encoded by Slc15a1 or Slc15a2.
- H+ [extracellular] + Aspartyl-Valyl-Asparagine [extracellular] → H+ [cytosol] + Aspartyl-Valyl-Asparagine [cytosol]. Transport of AspValAsn, Extracellular, encoded by Slc15a1 or Slc15a2.
- H+ [cytosol] + Aspartyl-Valyl-Asparagine [cytosol] → H+ [extracellular] + Aspartyl-Valyl-Asparagine [extracellular]. Transport of AspValAsn, Extracellular (reversible), encoded by Slc15a1 or Slc15a2.
- H+ [extracellular] + Cystyl-Asparaginyl-Methionine [extracellular] → H+ [cytosol] + Cystyl-Asparaginyl-Methionine [cytosol]. Transport of CysAsnMet, Extracellular, encoded by Slc15a1 or Slc15a2.
- H+ [cytosol] + Cystyl-Asparaginyl-Methionine [cytosol] → H+ [extracellular] + Cystyl-Asparaginyl-Methionine [extracellular]. Transport of CysAsnMet, Extracellular (reversible), encoded by Slc15a1 or Slc15a2.
- H+ [extracellular] + Cystyl-Aspartyl-Phenylalanine [extracellular] → H+ [cytosol] + Cystyl-Aspartyl-Phenylalanine [cytosol]. Transport of CysAspPhe, Extracellular, encoded by Slc15a1 or Slc15a2.
- H+ [cytosol] + Cystyl-Aspartyl-Phenylalanine [cytosol] → H+ [extracellular] + Cystyl-Aspartyl-Phenylalanine [extracellular]. Transport of CysAspPhe, Extracellular (reversible), encoded by Slc15a1 or Slc15a2.
- H+ [extracellular] + Cystyl-Cysteine [extracellular] → H+ [cytosol] + Cystyl-Cysteine [cytosol]. Transport of CysCys, Extracellular, encoded by Slc15a1 or Slc15a2.
- H+ [cytosol] + Cystyl-Cysteine [cytosol] → H+ [extracellular] + Cystyl-Cysteine [extracellular]. Transport of CysCys, Extracellular (reversible), encoded by Slc15a1 or Slc15a2.
- H+ [extracellular] + Cystyl-Glutaminyl-Methionine [extracellular] → H+ [cytosol] + Cystyl-Glutaminyl-Methionine [cytosol]. Transport of CysGlnMet, Extracellular, encoded by Slc15a1 or Slc15a2.
- H+ [cytosol] + Cystyl-Glutaminyl-Methionine [cytosol] → H+ [extracellular] + Cystyl-Glutaminyl-Methionine [extracellular]. Transport of CysGlnMet, Extracellular (reversible), encoded by Slc15a1 or Slc15a2.
- H+ [extracellular] + Cystyl-Glutamyl-Histidine [extracellular] → H+ [cytosol] + Cystyl-Glutamyl-Histidine [cytosol]. Transport of CysGluHis, Extracellular, encoded by Slc15a1 or Slc15a2.
- H+ [cytosol] + Cystyl-Glutamyl-Histidine [cytosol] → H+ [extracellular] + Cystyl-Glutamyl-Histidine [extracellular]. Transport of CysGluHis, Extracellular (reversible), encoded by Slc15a1 or Slc15a2.
- H+ [extracellular] + Cystyl-Glutamyl-Tryptophan [extracellular] → H+ [cytosol] + Cystyl-Glutamyl-Tryptophan [cytosol]. Transport of CysGluTrp, Extracellular, encoded by Slc15a1 or Slc15a2.
- H+ [cytosol] + Cystyl-Glutamyl-Tryptophan [cytosol] → H+ [extracellular] + Cystyl-Glutamyl-Tryptophan [extracellular]. Transport of CysGluTrp, Extracellular (reversible), encoded by Slc15a1 or Slc15a2.
- H+ [extracellular] + Cystyl-Leucyl-Threonine [extracellular] → H+ [cytosol] + Cystyl-Leucyl-Threonine [cytosol]. Transport of CysLeuThr, Extracellular, encoded by Slc15a1 or Slc15a2.
- H+ [cytosol] + Cystyl-Leucyl-Threonine [cytosol] → H+ [extracellular] + Cystyl-Leucyl-Threonine [extracellular]. Transport of CysLeuThr, Extracellular (reversible), encoded by Slc15a1 or Slc15a2.
- H+ [extracellular] + Cystyl-Seryl-Methionine [extracellular] → H+ [cytosol] + Cystyl-Seryl-Methionine [cytosol]. Transport of CysSerMet, Extracellular, encoded by Slc15a1 or Slc15a2.
- H+ [cytosol] + Cystyl-Seryl-Methionine [cytosol] → H+ [extracellular] + Cystyl-Seryl-Methionine [extracellular]. Transport of CysSerMet, Extracellular (reversible), encoded by Slc15a1 or Slc15a2.
- H+ [extracellular] + Cystyl-Tyrosyl-Asparagine [extracellular] → H+ [cytosol] + Cystyl-Tyrosyl-Asparagine [cytosol]. Transport of CystyrAsn, Extracellular, encoded by Slc15a1 or Slc15a2.
- H+ [cytosol] + Cystyl-Tyrosyl-Asparagine [cytosol] → H+ [extracellular] + Cystyl-Tyrosyl-Asparagine [extracellular]. Transport of CystyrAsn, Extracellular (reversible), encoded by Slc15a1 or Slc15a2.
- H+ [extracellular] + Glutaminyl-Asparaginyl-Glutamine [extracellular] → H+ [cytosol] + Glutaminyl-Asparaginyl-Glutamine [cytosol]. Transport of GlnAsnGln, Extracellular, encoded by Slc15a1 or Slc15a2.
- H+ [cytosol] + Glutaminyl-Asparaginyl-Glutamine [cytosol] → H+ [extracellular] + Glutaminyl-Asparaginyl-Glutamine [extracellular]. Transport of GlnAsnGln, Extracellular (reversible), encoded by Slc15a1 or Slc15a2.
- H+ [extracellular] + Glutaminyl-Histidyl-Histidine [extracellular] → H+ [cytosol] + Glutaminyl-Histidyl-Histidine [cytosol]. Transport of GlnHisHis, Extracellular, encoded by Slc15a1 or Slc15a2.
- H+ [cytosol] + Glutaminyl-Histidyl-Histidine [cytosol] → H+ [extracellular] + Glutaminyl-Histidyl-Histidine [extracellular]. Transport of GlnHisHis, Extracellular (reversible), encoded by Slc15a1 or Slc15a2.
- H+ [extracellular] + Glutaminyl-Histidyl-Lysine [extracellular] → H+ [cytosol] + Glutaminyl-Histidyl-Lysine [cytosol]. Transport of GlnHisLys, Extracellular, encoded by Slc15a1 or Slc15a2.
- H+ [cytosol] + Glutaminyl-Histidyl-Lysine [cytosol] → H+ [extracellular] + Glutaminyl-Histidyl-Lysine [extracellular]. Transport of GlnHisLys, Extracellular (reversible), encoded by Slc15a1 or Slc15a2.
- H+ [extracellular] + Glutaminyl-Lysyl-Lysine [extracellular] → H+ [cytosol] + Glutaminyl-Lysyl-Lysine [cytosol]. Transport of GlnLysLys, Extracellular, encoded by Slc15a1 or Slc15a2.
- H+ [cytosol] + Glutaminyl-Lysyl-Lysine [cytosol] → H+ [extracellular] + Glutaminyl-Lysyl-Lysine [extracellular]. Transport of GlnLysLys, Extracellular (reversible), encoded by Slc15a1 or Slc15a2.
- H+ [extracellular] + Glutaminyl-Lysyl-Tryptophan [extracellular] → H+ [cytosol] + Glutaminyl-Lysyl-Tryptophan [cytosol]. Transport of GlnLysTrp, Extracellular, encoded by Slc15a1 or Slc15a2.
- H+ [cytosol] + Glutaminyl-Lysyl-Tryptophan [cytosol] → H+ [extracellular] + Glutaminyl-Lysyl-Tryptophan [extracellular]. Transport of GlnLysTrp, Extracellular (reversible), encoded by Slc15a1 or Slc15a2.
- H+ [extracellular] + Glutaminyl-Prolyl-Glutamate [extracellular] → H+ [cytosol] + Glutaminyl-Prolyl-Glutamate [cytosol]. Transport of GlnProGlu, Extracellular, encoded by Slc15a1 or Slc15a2.
- H+ [cytosol] + Glutaminyl-Prolyl-Glutamate [cytosol] → H+ [extracellular] + Glutaminyl-Prolyl-Glutamate [extracellular]. Transport of GlnProGlu, Extracellular (reversible), encoded by Slc15a1 or Slc15a2.
- H+ [extracellular] + Glutaminyl-Tryptophanyl-Glutamate [extracellular] → H+ [cytosol] + Glutaminyl-Tryptophanyl-Glutamate [cytosol]. Transport of GlnTrpGlu, Extracellular, encoded by Slc15a1 or Slc15a2.
- H+ [cytosol] + Glutaminyl-Tryptophanyl-Glutamate [cytosol] → H+ [extracellular] + Glutaminyl-Tryptophanyl-Glutamate [extracellular]. Transport of GlnTrpGlu, Extracellular (reversible), encoded by Slc15a1 or Slc15a2.
- H+ [extracellular] + Glutaminyl-Tyrosyl-Leucine [extracellular] → H+ [cytosol] + Glutaminyl-Tyrosyl-Leucine [cytosol]. Transport of GlntyrLeu, Extracellular, encoded by Slc15a1 or Slc15a2.
- H+ [cytosol] + Glutaminyl-Tyrosyl-Leucine [cytosol] → H+ [extracellular] + Glutaminyl-Tyrosyl-Leucine [extracellular]. Transport of GlntyrLeu, Extracellular (reversible), encoded by Slc15a1 or Slc15a2.
- H+ [extracellular] + Glutaminyl-Arginyl-Leucine [extracellular] → H+ [cytosol] + Glutaminyl-Arginyl-Leucine [cytosol]. Transport of GluArgLeu, Extracellular, encoded by Slc15a1 or Slc15a2.
- H+ [cytosol] + Glutaminyl-Arginyl-Leucine [cytosol] → H+ [extracellular] + Glutaminyl-Arginyl-Leucine [extracellular]. Transport of GluArgLeu, Extracellular (reversible), encoded by Slc15a1 or Slc15a2.
- H+ [extracellular] + Glutaminyl-Asparaginyl-Leucine [extracellular] → H+ [cytosol] + Glutaminyl-Asparaginyl-Leucine [cytosol]. Transport of GluAsnLeu, Extracellular, encoded by Slc15a1 or Slc15a2.
- H+ [cytosol] + Glutaminyl-Asparaginyl-Leucine [cytosol] → H+ [extracellular] + Glutaminyl-Asparaginyl-Leucine [extracellular]. Transport of GluAsnLeu, Extracellular (reversible), encoded by Slc15a1 or Slc15a2.
- H+ [extracellular] + Glutamyl-Glutamate [extracellular] → H+ [cytosol] + Glutamyl-Glutamate [cytosol]. Transport of GluGlu, Extracellular, encoded by Slc15a1 or Slc15a2.
- H+ [cytosol] + Glutamyl-Glutamate [cytosol] → H+ [extracellular] + Glutamyl-Glutamate [extracellular]. Transport of GluGlu, Extracellular (reversible), encoded by Slc15a1 or Slc15a2.
- H+ [extracellular] + Glutamyl-Isoleucyl-Lysine [extracellular] → H+ [cytosol] + Glutamyl-Isoleucyl-Lysine [cytosol]. Transport of GluIleLys, Extracellular, encoded by Slc15a1 or Slc15a2.
- H+ [cytosol] + Glutamyl-Isoleucyl-Lysine [cytosol] → H+ [extracellular] + Glutamyl-Isoleucyl-Lysine [extracellular]. Transport of GluIleLys, Extracellular (reversible), encoded by Slc15a1 or Slc15a2.
- H+ [extracellular] + Glutamyl-Leucine [extracellular] → H+ [cytosol] + Glutamyl-Leucine [cytosol]. Transport of GluLeu, Extracellular, encoded by Slc15a1 or Slc15a2.
- H+ [cytosol] + Glutamyl-Leucine [cytosol] → H+ [extracellular] + Glutamyl-Leucine [extracellular]. Transport of GluLeu, Extracellular (reversible), encoded by Slc15a1 or Slc15a2.
- H+ [extracellular] + Glutamyl-Methionine [extracellular] → H+ [cytosol] + Glutamyl-Methionine [cytosol]. Transport of GluMet, Extracellular, encoded by Slc15a1 or Slc15a2.
- H+ [cytosol] + Glutamyl-Methionine [cytosol] → H+ [extracellular] + Glutamyl-Methionine [extracellular]. Transport of GluMet, Extracellular (reversible), encoded by Slc15a1 or Slc15a2.
- H+ [extracellular] + Glutamyl-Methioninyl-Histidine [extracellular] → H+ [cytosol] + Glutamyl-Methioninyl-Histidine [cytosol]. Transport of GluMetHis, Extracellular, encoded by Slc15a1 or Slc15a2.
- H+ [cytosol] + Glutamyl-Methioninyl-Histidine [cytosol] → H+ [extracellular] + Glutamyl-Methioninyl-Histidine [extracellular]. Transport of GluMetHis, Extracellular (reversible), encoded by Slc15a1 or Slc15a2.
- H+ [extracellular] + Glutamyl-Threonine [extracellular] → H+ [cytosol] + Glutamyl-Threonine [cytosol]. Transport of GluThr, Extracellular, encoded by Slc15a1 or Slc15a2.
- H+ [cytosol] + Glutamyl-Threonine [cytosol] → H+ [extracellular] + Glutamyl-Threonine [extracellular]. Transport of GluThr, Extracellular (reversible), encoded by Slc15a1 or Slc15a2.
- H+ [extracellular] + Glutamyl-Threonyl-Lysine [extracellular] → H+ [cytosol] + Glutamyl-Threonyl-Lysine [cytosol]. Transport of GluThrLys, Extracellular, encoded by Slc15a1 or Slc15a2.
- H+ [cytosol] + Glutamyl-Threonyl-Lysine [cytosol] → H+ [extracellular] + Glutamyl-Threonyl-Lysine [extracellular]. Transport of GluThrLys, Extracellular (reversible), encoded by Slc15a1 or Slc15a2.
- H+ [extracellular] + Glutamyl-Tryptophanyl-Alanine [extracellular] → H+ [cytosol] + Glutamyl-Tryptophanyl-Alanine [cytosol]. Transport of GluTrpAla, Extracellular, encoded by Slc15a1 or Slc15a2.
- H+ [cytosol] + Glutamyl-Tryptophanyl-Alanine [cytosol] → H+ [extracellular] + Glutamyl-Tryptophanyl-Alanine [extracellular]. Transport of GluTrpAla, Extracellular (reversible), encoded by Slc15a1 or Slc15a2.
- H+ [extracellular] + Glycyl-Histidyl-Asparagine [extracellular] → H+ [cytosol] + Glycyl-Histidyl-Asparagine [cytosol]. Transport of GlyHisAsn, Extracellular, encoded by Slc15a1 or Slc15a2.
- H+ [cytosol] + Glycyl-Histidyl-Asparagine [cytosol] → H+ [extracellular] + Glycyl-Histidyl-Asparagine [extracellular]. Transport of GlyHisAsn, Extracellular (reversible), encoded by Slc15a1 or Slc15a2.
- H+ [extracellular] + Glycyl-Histidyl-Lysine [extracellular] → H+ [cytosol] + Glycyl-Histidyl-Lysine [cytosol]. Transport of GlyHisLys, Extracellular, encoded by Slc15a1 or Slc15a2.
- H+ [cytosol] + Glycyl-Histidyl-Lysine [cytosol] → H+ [extracellular] + Glycyl-Histidyl-Lysine [extracellular]. Transport of GlyHisLys, Extracellular (reversible), encoded by Slc15a1 or Slc15a2.
- H+ [extracellular] + Glycyl-Lysyl-Cysteine [extracellular] → H+ [cytosol] + Glycyl-Lysyl-Cysteine [cytosol]. Transport of GlyLysCys, Extracellular, encoded by Slc15a1 or Slc15a2.
- H+ [cytosol] + Glycyl-Lysyl-Cysteine [cytosol] → H+ [extracellular] + Glycyl-Lysyl-Cysteine [extracellular]. Transport of GlyLysCys, Extracellular (reversible), encoded by Slc15a1 or Slc15a2.
- H+ [extracellular] + Glycyl-Lysyl-Phenylalanine [extracellular] → H+ [cytosol] + Glycyl-Lysyl-Phenylalanine [cytosol]. Transport of GlyLysPhe, Extracellular, encoded by Slc15a1 or Slc15a2.
- H+ [cytosol] + Glycyl-Lysyl-Phenylalanine [cytosol] → H+ [extracellular] + Glycyl-Lysyl-Phenylalanine [extracellular]. Transport of GlyLysPhe, Extracellular (reversible), encoded by Slc15a1 or Slc15a2.
- H+ [extracellular] + Glycyl-Tyrosyl-Lysine [extracellular] → H+ [cytosol] + Glycyl-Tyrosyl-Lysine [cytosol]. Transport of GlytyrLys, Extracellular, encoded by Slc15a1 or Slc15a2.
- H+ [cytosol] + Glycyl-Tyrosyl-Lysine [cytosol] → H+ [extracellular] + Glycyl-Tyrosyl-Lysine [extracellular]. Transport of GlytyrLys, Extracellular (reversible), encoded by Slc15a1 or Slc15a2.
- H+ [extracellular] + Glycyl-Valyl-Histidine [extracellular] → H+ [cytosol] + Glycyl-Valyl-Histidine [cytosol]. Transport of GlyValHis, Extracellular, encoded by Slc15a1 or Slc15a2.
- H+ [cytosol] + Glycyl-Valyl-Histidine [cytosol] → H+ [extracellular] + Glycyl-Valyl-Histidine [extracellular]. Transport of GlyValHis, Extracellular (reversible), encoded by Slc15a1 or Slc15a2.
- H+ [extracellular] + Histidyl-Arginyl-Cysteine [extracellular] → H+ [cytosol] + Histidyl-Arginyl-Cysteine [cytosol]. Transport of HisArgCys, Extracellular, encoded by Slc15a1 or Slc15a2.
- H+ [cytosol] + Histidyl-Arginyl-Cysteine [cytosol] → H+ [extracellular] + Histidyl-Arginyl-Cysteine [extracellular]. Transport of HisArgCys, Extracellular (reversible), encoded by Slc15a1 or Slc15a2.
- H+ [extracellular] + Histidyl-Arginyl-Serine [extracellular] → H+ [cytosol] + Histidyl-Arginyl-Serine [cytosol]. Transport of HisArgSer, Extracellular, encoded by Slc15a1 or Slc15a2.
- H+ [cytosol] + Histidyl-Arginyl-Serine [cytosol] → H+ [extracellular] + Histidyl-Arginyl-Serine [extracellular]. Transport of HisArgSer, Extracellular (reversible), encoded by Slc15a1 or Slc15a2.
- H+ [extracellular] + Histidyl-Aspartate [extracellular] → H+ [cytosol] + Histidyl-Aspartate [cytosol]. Transport of HisAsp, Extracellular, encoded by Slc15a1 or Slc15a2.
- H+ [cytosol] + Histidyl-Aspartate [cytosol] → H+ [extracellular] + Histidyl-Aspartate [extracellular]. Transport of HisAsp, Extracellular (reversible), encoded by Slc15a1 or Slc15a2.
- H+ [extracellular] + Histidyl-Cystyl-Cysteine [extracellular] → H+ [cytosol] + Histidyl-Cystyl-Cysteine [cytosol]. Transport of HisCysCys, Extracellular, encoded by Slc15a1 or Slc15a2.
- H+ [cytosol] + Histidyl-Cystyl-Cysteine [cytosol] → H+ [extracellular] + Histidyl-Cystyl-Cysteine [extracellular]. Transport of HisCysCys, Extracellular (reversible), encoded by Slc15a1 or Slc15a2.
- H+ [extracellular] + Histidyl-Glutaminyl-Alanine [extracellular] → H+ [cytosol] + Histidyl-Glutaminyl-Alanine [cytosol]. Transport of HisGlnAla, Extracellular, encoded by Slc15a1 or Slc15a2.
- H+ [cytosol] + Histidyl-Glutaminyl-Alanine [cytosol] → H+ [extracellular] + Histidyl-Glutaminyl-Alanine [extracellular]. Transport of HisGlnAla, Extracellular (reversible), encoded by Slc15a1 or Slc15a2.
- H+ [extracellular] + Histidyl-Glutamate [extracellular] → H+ [cytosol] + Histidyl-Glutamate [cytosol]. Transport of HisGlu, Extracellular, encoded by Slc15a1 or Slc15a2.
- H+ [cytosol] + Histidyl-Glutamate [cytosol] → H+ [extracellular] + Histidyl-Glutamate [extracellular]. Transport of HisGlu, Extracellular (reversible), encoded by Slc15a1 or Slc15a2.
- H+ [extracellular] + Histidyl-Glutamyl-Glutamine [extracellular] → H+ [cytosol] + Histidyl-Glutamyl-Glutamine [cytosol]. Transport of HisGluGln, Extracellular, encoded by Slc15a1 or Slc15a2.
- H+ [cytosol] + Histidyl-Glutamyl-Glutamine [cytosol] → H+ [extracellular] + Histidyl-Glutamyl-Glutamine [extracellular]. Transport of HisGluGln, Extracellular (reversible), encoded by Slc15a1 or Slc15a2.
- H+ [extracellular] + Histidyl-Lysyl-Lysine [extracellular] → H+ [cytosol] + Histidyl-Lysyl-Lysine [cytosol]. Transport of HisGlyLys, Extracellular, encoded by Slc15a1 or Slc15a2.
- H+ [cytosol] + Histidyl-Lysyl-Lysine [cytosol] → H+ [extracellular] + Histidyl-Lysyl-Lysine [extracellular]. Transport of HisGlyLys, Extracellular (reversible), encoded by Slc15a1 or Slc15a2.
- H+ [extracellular] + Histidyl-Histidyl-Lysine [extracellular] → H+ [cytosol] + Histidyl-Histidyl-Lysine [cytosol]. Transport of HisHisLys, Extracellular, encoded by Slc15a1 or Slc15a2.
- H+ [cytosol] + Histidyl-Histidyl-Lysine [cytosol] → H+ [extracellular] + Histidyl-Histidyl-Lysine [extracellular]. Transport of HisHisLys, Extracellular (reversible), encoded by Slc15a1 or Slc15a2.
- H+ [extracellular] + Histidyl-Lysyl-Alanine [extracellular] → H+ [cytosol] + Histidyl-Lysyl-Alanine [cytosol]. Transport of HisLysAla, Extracellular, encoded by Slc15a1 or Slc15a2.
- H+ [cytosol] + Histidyl-Lysyl-Alanine [cytosol] → H+ [extracellular] + Histidyl-Lysyl-Alanine [extracellular]. Transport of HisLysAla, Extracellular (reversible), encoded by Slc15a1 or Slc15a2.
- H+ [extracellular] + Histidyl-Lysyl-Glutamate [extracellular] → H+ [cytosol] + Histidyl-Lysyl-Glutamate [cytosol]. Transport of HisLysGlu, Extracellular, encoded by Slc15a1 or Slc15a2.
- H+ [cytosol] + Histidyl-Lysyl-Glutamate [cytosol] → H+ [extracellular] + Histidyl-Lysyl-Glutamate [extracellular]. Transport of HisLysGlu, Extracellular (reversible), encoded by Slc15a1 or Slc15a2.
- H+ [extracellular] + Histidyl-Lysyl-Isoleucine [extracellular] → H+ [cytosol] + Histidyl-Lysyl-Isoleucine [cytosol]. Transport of HisLysIle, Extracellular, encoded by Slc15a1 or Slc15a2.
- H+ [cytosol] + Histidyl-Lysyl-Isoleucine [cytosol] → H+ [extracellular] + Histidyl-Lysyl-Isoleucine [extracellular]. Transport of HisLysIle, Extracellular (reversible), encoded by Slc15a1 or Slc15a2.
- H+ [extracellular] + Histidyl-Lysyl-Threonine [extracellular] → H+ [cytosol] + Histidyl-Lysyl-Threonine [cytosol]. Transport of HisLysThr, Extracellular, encoded by Slc15a1 or Slc15a2.
- H+ [cytosol] + Histidyl-Lysyl-Threonine [cytosol] → H+ [extracellular] + Histidyl-Lysyl-Threonine [extracellular]. Transport of HisLysThr, Extracellular (reversible), encoded by Slc15a1 or Slc15a2.
- H+ [extracellular] + Histidyl-Lysyl-Valine [extracellular] → H+ [cytosol] + Histidyl-Lysyl-Valine [cytosol]. Transport of HisLysVal, Extracellular, encoded by Slc15a1 or Slc15a2.
- H+ [cytosol] + Histidyl-Lysyl-Valine [cytosol] → H+ [extracellular] + Histidyl-Lysyl-Valine [extracellular]. Transport of HisLysVal, Extracellular (reversible), encoded by Slc15a1 or Slc15a2.
- H+ [extracellular] + Histidyl-Methionine [extracellular] → H+ [cytosol] + Histidyl-Methionine [cytosol]. Transport of HisMet, Extracellular, encoded by Slc15a1 or Slc15a2.
- H+ [cytosol] + Histidyl-Methionine [cytosol] → H+ [extracellular] + Histidyl-Methionine [extracellular]. Transport of HisMet, Extracellular (reversible), encoded by Slc15a1 or Slc15a2.
- H+ [extracellular] + Histidyl-Methionyl-Glutamine [extracellular] → H+ [cytosol] + Histidyl-Methionyl-Glutamine [cytosol]. Transport of HisMetGln, Extracellular, encoded by Slc15a1 or Slc15a2.
- H+ [cytosol] + Histidyl-Methionyl-Glutamine [cytosol] → H+ [extracellular] + Histidyl-Methionyl-Glutamine [extracellular]. Transport of HisMetGln, Extracellular (reversible), encoded by Slc15a1 or Slc15a2.
- H+ [extracellular] + Histidyl-Phenylalanyl-Arginine [extracellular] → H+ [cytosol] + Histidyl-Phenylalanyl-Arginine [cytosol]. Transport of HisPheArg, Extracellular, encoded by Slc15a1 or Slc15a2.
- H+ [cytosol] + Histidyl-Phenylalanyl-Arginine [cytosol] → H+ [extracellular] + Histidyl-Phenylalanyl-Arginine [extracellular]. Transport of HisPheArg, Extracellular (reversible), encoded by Slc15a1 or Slc15a2.
- H+ [extracellular] + Histidyl-Prolyl-Lysine [extracellular] → H+ [cytosol] + Histidyl-Prolyl-Lysine [cytosol]. Transport of HisProLys, Extracellular, encoded by Slc15a1 or Slc15a2.
- H+ [cytosol] + Histidyl-Prolyl-Lysine [cytosol] → H+ [extracellular] + Histidyl-Prolyl-Lysine [extracellular]. Transport of HisProLys, Extracellular (reversible), encoded by Slc15a1 or Slc15a2.
- H+ [extracellular] + Histidyl-Tryptophanyl-Histidine [extracellular] → H+ [cytosol] + Histidyl-Tryptophanyl-Histidine [cytosol]. Transport of HisTrpHis, Extracellular, encoded by Slc15a1 or Slc15a2.
- H+ [cytosol] + Histidyl-Tryptophanyl-Histidine [cytosol] → H+ [extracellular] + Histidyl-Tryptophanyl-Histidine [extracellular]. Transport of HisTrpHis, Extracellular (reversible), encoded by Slc15a1 or Slc15a2.
- H+ [extracellular] + Isoleucyl-Arginyl-Isoleucine [extracellular] → H+ [cytosol] + Isoleucyl-Arginyl-Isoleucine [cytosol]. Transport of IleArgIle, Extracellular, encoded by Slc15a1 or Slc15a2.
- H+ [cytosol] + Isoleucyl-Arginyl-Isoleucine [cytosol] → H+ [extracellular] + Isoleucyl-Arginyl-Isoleucine [extracellular]. Transport of IleArgIle, Extracellular (reversible), encoded by Slc15a1 or Slc15a2.
- H+ [extracellular] + Isoleucyl-Asparaginyl-Histidine [extracellular] → H+ [cytosol] + Isoleucyl-Asparaginyl-Histidine [cytosol]. Transport of IleAsnHis, Extracellular, encoded by Slc15a1 or Slc15a2.
- H+ [cytosol] + Isoleucyl-Asparaginyl-Histidine [cytosol] → H+ [extracellular] + Isoleucyl-Asparaginyl-Histidine [extracellular]. Transport of IleAsnHis, Extracellular (reversible), encoded by Slc15a1 or Slc15a2.
- H+ [extracellular] + Isolecyl-Aspartate [extracellular] → H+ [cytosol] + Isolecyl-Aspartate [cytosol]. Transport of IleAsp, Extracellular, encoded by Slc15a1 or Slc15a2.
- H+ [cytosol] + Isolecyl-Aspartate [cytosol] → H+ [extracellular] + Isolecyl-Aspartate [extracellular]. Transport of IleAsp, Extracellular (reversible), encoded by Slc15a1 or Slc15a2.
- H+ [extracellular] + Isolecyl-Glutaminyl-Glutamate [extracellular] → H+ [cytosol] + Isolecyl-Glutaminyl-Glutamate [cytosol]. Transport of IleGlnGlu, Extracellular, encoded by Slc15a1 or Slc15a2.
- H+ [cytosol] + Isolecyl-Glutaminyl-Glutamate [cytosol] → H+ [extracellular] + Isolecyl-Glutaminyl-Glutamate [extracellular]. Transport of IleGlnGlu, Extracellular (reversible), encoded by Slc15a1 or Slc15a2.
- H+ [extracellular] + Isolecyl-Glycyl-Arginine [extracellular] → H+ [cytosol] + Isolecyl-Glycyl-Arginine [cytosol]. Transport of IleGlyArg, Extracellular, encoded by Slc15a1 or Slc15a2.
- H+ [cytosol] + Isolecyl-Glycyl-Arginine [cytosol] → H+ [extracellular] + Isolecyl-Glycyl-Arginine [extracellular]. Transport of IleGlyArg, Extracellular (reversible), encoded by Slc15a1 or Slc15a2.
- H+ [extracellular] + Isolecyl-Prolyl-Lysine [extracellular] → H+ [cytosol] + Isolecyl-Prolyl-Lysine [cytosol]. Transport of IleProLys, Extracellular, encoded by Slc15a1 or Slc15a2.
- H+ [cytosol] + Isolecyl-Prolyl-Lysine [cytosol] → H+ [extracellular] + Isolecyl-Prolyl-Lysine [extracellular]. Transport of IleProLys, Extracellular (reversible), encoded by Slc15a1 or Slc15a2.
- H+ [extracellular] + Isolecyl-Seryl-Arginine [extracellular] → H+ [cytosol] + Isolecyl-Seryl-Arginine [cytosol]. Transport of IleSerArg, Extracellular, encoded by Slc15a1 or Slc15a2.
- H+ [cytosol] + Isolecyl-Seryl-Arginine [cytosol] → H+ [extracellular] + Isolecyl-Seryl-Arginine [extracellular]. Transport of IleSerArg, Extracellular (reversible), encoded by Slc15a1 or Slc15a2.
- H+ [extracellular] + Isolecyl-Tryptophanyl-Tyrosine [extracellular] → H+ [cytosol] + Isolecyl-Tryptophanyl-Tyrosine [cytosol]. Transport of IleTrptyr, Extracellular, encoded by Slc15a1 or Slc15a2.
- H+ [cytosol] + Isolecyl-Tryptophanyl-Tyrosine [cytosol] → H+ [extracellular] + Isolecyl-Tryptophanyl-Tyrosine [extracellular]. Transport of IleTrptyr, Extracellular (reversible), encoded by Slc15a1 or Slc15a2.
- H+ [extracellular] + Leucyl-Alanyl-Arginine [extracellular] → H+ [cytosol] + Leucyl-Alanyl-Arginine [cytosol]. Transport of LeuAlaArg, Extracellular, encoded by Slc15a1 or Slc15a2.
- H+ [cytosol] + Leucyl-Alanyl-Arginine [cytosol] → H+ [extracellular] + Leucyl-Alanyl-Arginine [extracellular]. Transport of LeuAlaArg, Extracellular (reversible), encoded by Slc15a1 or Slc15a2.
- H+ [extracellular] + Leucyl-Asparaginyl-Aspartate [extracellular] → H+ [cytosol] + Leucyl-Asparaginyl-Aspartate [cytosol]. Transport of LeuAsnAsp, Extracellular, encoded by Slc15a1 or Slc15a2.
- H+ [cytosol] + Leucyl-Asparaginyl-Aspartate [cytosol] → H+ [extracellular] + Leucyl-Asparaginyl-Aspartate [extracellular]. Transport of LeuAsnAsp, Extracellular (reversible), encoded by Slc15a1 or Slc15a2.
- H+ [extracellular] + Leucyl-Aspartyl-Lysine [extracellular] → H+ [cytosol] + Leucyl-Aspartyl-Lysine [cytosol]. Transport of LeuAspLys, Extracellular, encoded by Slc15a1 or Slc15a2.
- H+ [cytosol] + Leucyl-Aspartyl-Lysine [cytosol] → H+ [extracellular] + Leucyl-Aspartyl-Lysine [extracellular]. Transport of LeuAspLys, Extracellular (reversible), encoded by Slc15a1 or Slc15a2.
- H+ [extracellular] + Leucyl-Leucyl-Tryptophan [extracellular] → H+ [cytosol] + Leucyl-Leucyl-Tryptophan [cytosol]. Transport of LeuLeuTrp, Extracellular, encoded by Slc15a1 or Slc15a2.
- H+ [cytosol] + Leucyl-Leucyl-Tryptophan [cytosol] → H+ [extracellular] + Leucyl-Leucyl-Tryptophan [extracellular]. Transport of LeuLeuTrp, Extracellular (reversible), encoded by Slc15a1 or Slc15a2.
- H+ [extracellular] + Leucyl-Proline [extracellular] → H+ [cytosol] + Leucyl-Proline [cytosol]. Transport of LeuPro, Extracellular, encoded by Slc15a1 or Slc15a2.
- H+ [cytosol] + Leucyl-Proline [cytosol] → H+ [extracellular] + Leucyl-Proline [extracellular]. Transport of LeuPro, Extracellular (reversible), encoded by Slc15a1 or Slc15a2.
- H+ [extracellular] + Leucyl-Prolyl-Arginine [extracellular] → H+ [cytosol] + Leucyl-Prolyl-Arginine [cytosol]. Transport of LeuProArg, Extracellular, encoded by Slc15a1 or Slc15a2.
- H+ [cytosol] + Leucyl-Prolyl-Arginine [cytosol] → H+ [extracellular] + Leucyl-Prolyl-Arginine [extracellular]. Transport of LeuProArg, Extracellular (reversible), encoded by Slc15a1 or Slc15a2.
- H+ [extracellular] + Leucyl-Seryl-Tryptophan [extracellular] → H+ [cytosol] + Leucyl-Seryl-Tryptophan [cytosol]. Transport of LeuSerTrp, Extracellular, encoded by Slc15a1 or Slc15a2.
- H+ [cytosol] + Leucyl-Seryl-Tryptophan [cytosol] → H+ [extracellular] + Leucyl-Seryl-Tryptophan [extracellular]. Transport of LeuSerTrp, Extracellular (reversible), encoded by Slc15a1 or Slc15a2.
- H+ [extracellular] + Leucyl-Tryptophan [extracellular] → H+ [cytosol] + Leucyl-Tryptophan [cytosol]. Transport of LeuTrp, Extracellular, encoded by Slc15a1 or Slc15a2.
- H+ [cytosol] + Leucyl-Tryptophan [cytosol] → H+ [extracellular] + Leucyl-Tryptophan [extracellular]. Transport of LeuTrp, Extracellular (reversible), encoded by Slc15a1 or Slc15a2.
- H+ [extracellular] + Leucyl-Tryptophanyl-Arginine [extracellular] → H+ [cytosol] + Leucyl-Tryptophanyl-Arginine [cytosol]. Transport of LeuTrpArg, Extracellular, encoded by Slc15a1 or Slc15a2.
- H+ [cytosol] + Leucyl-Tryptophanyl-Arginine [cytosol] → H+ [extracellular] + Leucyl-Tryptophanyl-Arginine [extracellular]. Transport of LeuTrpArg, Extracellular (reversible), encoded by Slc15a1 or Slc15a2.
- H+ [extracellular] + Leucyl-Tyrosyl-Tyrosine [extracellular] → H+ [cytosol] + Leucyl-Tyrosyl-Tyrosine [cytosol]. Transport of Leutyrtyr, Extracellular, encoded by Slc15a1 or Slc15a2.
- H+ [cytosol] + Leucyl-Tyrosyl-Tyrosine [cytosol] → H+ [extracellular] + Leucyl-Tyrosyl-Tyrosine [extracellular]. Transport of Leutyrtyr, Extracellular (reversible), encoded by Slc15a1 or Slc15a2.
- H+ [extracellular] + Leucyl-Valine [extracellular] → H+ [cytosol] + Leucyl-Valine [cytosol]. Transport of LeuVal, Extracellular, encoded by Slc15a1 or Slc15a2.